SRR9222511.asm1 (Gibbons-Lab/2021_microbiome_course_data): ATP-driven transport
Organism: an organism or community that the file does not name
10 reactions and 8 genes.
The model file names no subsystems; reactions are grouped by the subsystem or pathway that their identifiers have in BiGG, VMH, KEGG or MetaCyc, so a group may be only a fragment of its pathway.

reaction | equation | compartment | EC | gene rule | PMID
L-arginine transport via ABC system | L-Arginine [extracellular space] + ATP [cytosol] + H2O [cytosol] → ADP [cytosol] + L-Arginine [cytosol] + H+ [cytosol] + Phosphate [cytosol] | several | 3.6.3.21 | k141_1238_2 or k141_2545_30 or k141_2549_167 or k141_401_5 or k141_610_84 | -
L-asparagine transport via ABC system | L-Asparagine [extracellular space] + ATP [cytosol] + H2O [cytosol] → ADP [cytosol] + L-Asparagine [cytosol] + H+ [cytosol] + Phosphate [cytosol] | several | - | k141_1238_2 or k141_2549_167 or k141_401_5 | -
Glycine transport via ABC system | ATP [cytosol] + Glycine [extracellular space] + H2O [cytosol] → ADP [cytosol] + Glycine [cytosol] + H+ [cytosol] + Phosphate [cytosol] | several | - | k141_1238_2 or k141_2549_167 or k141_401_5 | -
L-lysine transport via ABC system | ATP [cytosol] + H2O [cytosol] + L-Lysine [extracellular space] → ADP [cytosol] + H+ [cytosol] + L-Lysine [cytosol] + Phosphate [cytosol] | several | 3.6.3.21 | k141_1238_2 or k141_2549_167 or k141_401_5 | -
NAabc | ATP [cytosol] + H2O [cytosol] + Sodium [extracellular space] → ADP [cytosol] + H+ [cytosol] + Sodium [cytosol] + Phosphate [cytosol] | several | - | k141_164_13 | -
PHEabc | ATP [cytosol] + H2O [cytosol] + L-Phenylalanine [extracellular space] → ADP [cytosol] + H+ [cytosol] + L-Phenylalanine [cytosol] + Phosphate [cytosol] | several | - | k141_1238_2 or k141_2549_167 or k141_401_5 | -
L-serine transport via ABC system | ATP [cytosol] + H2O [cytosol] + L-Serine [extracellular space] → ADP [cytosol] + H+ [cytosol] + Phosphate [cytosol] + L-Serine [cytosol] | several | - | k141_1238_2 or k141_2549_167 or k141_401_5 | -
L-threonine transport via ABC system | ATP [cytosol] + H2O [cytosol] + L-Threonine [extracellular space] → ADP [cytosol] + H+ [cytosol] + Phosphate [cytosol] + L-Threonine [cytosol] | several | - | k141_1238_2 or k141_2549_167 or k141_401_5 or (k141_1240_1 and k141_2549_165) | -
TRPabc | ATP [cytosol] + H2O [cytosol] + L-Tryptophan [extracellular space] → ADP [cytosol] + H+ [cytosol] + Phosphate [cytosol] + L-Tryptophan [cytosol] | several | - | k141_1238_2 or k141_2549_167 or k141_401_5 | -
TYRabc | ATP [cytosol] + H2O [cytosol] + L-Tyrosine [extracellular space] → ADP [cytosol] + H+ [cytosol] + Phosphate [cytosol] + L-Tyrosine [cytosol] | several | - | k141_1238_2 or k141_2549_167 or k141_401_5 | -